Pathway: Starch and sucrose metabolism - Listeria monocytogenes EGD-e (serotype 1/2a)
KEGG pathway lmo00500
Organism: Listeria monocytogenes EGD-e (serotype 1/2a) (Prokaryotes > Bacteria > Bacilli > Listeria)
The steps and any description are KEGG's general ones. This genome's genes are matched to them by orthology.
Class: Metabolism > Carbohydrate metabolism

Reactions
- D-Glucose 1-phosphate => UDP-glucose. UTP + D-Glucose 1-phosphate <=> Diphosphate + UDP-glucose (R00289, EC 2.7.7.9). Catalysed by UTP--glucose-1-phosphate uridylyltransferase: lmo1078.
- D-Glucose 1-phosphate <=> D-Glucose 6-phosphate (R08639, EC 5.4.2.2). Catalysed by phosphoglucomutase: lmo2475.
- D-Glucose => D-Glucose 6-phosphate. ATP + D-Glucose <=> ADP + D-Glucose 6-phosphate (R00299, EC 2.7.1.2). Catalysed by glucokinase: lmo1339.
- beta-D-Glucose 1-phosphate <=> D-Glucose 6-phosphate (R11310, EC 5.4.2.6). Catalysed by beta-phosphoglucomutase: lmo2831.
- D-Glucose 6-phosphate <=> D-Fructose 6-phosphate (R00771, EC 5.3.1.9). Catalysed by glucose-6-phosphate isomerase: pgi (lmo2367).
- alpha,alpha'-Trehalose 6-phosphate => D-Glucose + D-Glucose 6-phosphate. H2O + alpha,alpha'-Trehalose 6-phosphate <=> D-Glucose + D-Glucose 6-phosphate (R00837, EC 3.2.1.93). Catalysed by trehalose-6-phosphate hydrolase: lmo0862, lmo1254.
- alpha,alpha-Trehalose => alpha,alpha'-Trehalose 6-phosphate. alpha,alpha-Trehalose + Protein N(pi)-phospho-L-histidine <=> alpha,alpha'-Trehalose 6-phosphate + Protein histidine (R02780, EC 2.7.1.201). Catalysed by sugar PTS system EIIA component: lmo1017; trehalose PTS system EIIBC or EIIBCA component: lmo1255.
- Cellobiose => D-Glucose. Cellobiose + H2O <=> 2 D-Glucose (R00306, EC 3.2.1.21). Catalysed by beta-glucosidase: lmo2781, lmo1729; beta-glucosidase: lmo0372.
- Cellobiose => 6-Phospho-beta-D-glucosyl-(1,4)-D-glucose. Protein N(pi)-phospho-L-histidine + Cellobiose <=> Protein histidine + 6-Phospho-beta-D-glucosyl-(1,4)-D-glucose (R11172, EC 2.7.1.205). Catalysed by cellobiose PTS system EIIA component: lmo0916, lmo1719, lmo2259, lmo2685, lmo2765, lmo2780, lmo0874, lmo0301; cellobiose PTS system EIIB component: lmo0875, lmo0914, lmo1095, lmo1720, lmo2373, lmo2683, lmo2762, lmo2782, lmo0374, lmo0299; cellobiose PTS system EIIC component: lmo0901, lmo0915, lmo2684, lmo2708, lmo2763, lmo2783, lmo0298, lmo0034, lmo0373, lmo0876.
- 6-Phospho-beta-D-glucosyl-(1,4)-D-glucose => D-Glucose 6-phosphate + D-Glucose. 6-Phospho-beta-D-glucosyl-(1,4)-D-glucose + H2O <=> D-Glucose + D-Glucose 6-phosphate (R00839, EC 3.2.1.86). Catalysed by 6-phospho-beta-glucosidase: lmo0521, lmo0536; 6-phospho-beta-glucosidase: lmo0739, lmo0271, lmo0261, lmo2761, lmo0574, lmo0018, lmo2771, lmo0917, lmo0319.
- Cellodextrin => Cellobiose + D-Glucose. Cellodextrin + (n-2) H2O <=> (n-2) D-Glucose + Cellobiose (R02887, EC 3.2.1.21). Catalysed by beta-glucosidase: lmo2781, lmo1729; beta-glucosidase: lmo0372.
- Starch <=> Dextrin + Maltose (R02112, EC 3.2.1.133). Catalysed by cyclomaltodextrinase / maltogenic alpha-amylase / neopullulanase: lmo2126.
- Maltose => D-Glucose. Maltose + H2O <=> 2 D-Glucose (R00028, EC 3.2.1.20). Catalysed by alpha-glucosidase: lmo0183.
- Maltose => D-Glucose + beta-D-Glucose 1-phosphate. Maltose + Orthophosphate <=> D-Glucose + beta-D-Glucose 1-phosphate (R01555, EC 2.4.1.8). Catalysed by maltose phosphorylase: lmo2121.
- Maltose => Maltose 6'-phosphate. Protein N(pi)-phospho-L-histidine + Maltose <=> Protein histidine + Maltose 6'-phosphate (R04111, EC 2.7.1.208). Catalysed by sugar PTS system EIIA component: lmo1017.
- Dextrin => D-Glucose. Dextrin + H2O <=> D-Glucose + Dextrin (R01791, EC 3.2.1.10). Catalysed by oligo-1,6-glucosidase: lmo0184.
- Cyclomaltodextrin => Maltodextrin. Cyclomaltodextrin + H2O <=> Maltodextrin (R03122, EC 3.2.1.54). Catalysed by cyclomaltodextrinase / maltogenic alpha-amylase / neopullulanase: lmo2126.
- Maltodextrin => Maltose. Maltodextrin + H2O <=> Maltose (R11262, EC 3.2.1.133). Catalysed by cyclomaltodextrinase / maltogenic alpha-amylase / neopullulanase: lmo2126.
- Sucrose => D-Glucose + D-Fructose. Sucrose + H2O <=> D-Fructose + D-Glucose (R00801, EC 3.2.1.10, 3.2.1.20). Catalysed by oligo-1,6-glucosidase: lmo0184; alpha-glucosidase: lmo0183.
- D-Fructose => D-Fructose 6-phosphate. ATP + D-Fructose <=> ADP + D-Fructose 6-phosphate (R00760, EC 2.7.1.4). Catalysed by fructokinase: lmo0813.
- Isomaltose => D-Glucose. Isomaltose + H2O <=> alpha-D-Glucose + D-Glucose (R01718, EC 3.2.1.10). Catalysed by oligo-1,6-glucosidase: lmo0184.
- beta-D-Glucoside => D-Glucose. beta-D-Glucoside + H2O <=> D-Glucose + ROH (R03527, EC 3.2.1.21). Catalysed by beta-glucosidase: lmo2781, lmo1729; beta-glucosidase: lmo0372.
